Pyruvate metabolism in an organism or community that the file does not name
Subsystem of Cetobacterium_A_sp_NWS_MAG_00009_testmultiplegenomes (TheMEMOLab/SalmonMicrobialGenomeAtlas_SMGA), a genome-scale metabolic model of an organism or community that the file does not name. It holds 11 reactions and 13 genes.

1. acetaldehyde dehydrogenase (acetylating), EC 1.2.1.10
   Acetaldehyde + Coenzyme A + Nicotinamide adenine dinucleotide ⇌ Acetyl-CoA + proton + Nicotinamide adenine dinucleotide - reduced  (cytosol)
   Genes: Cetobacterium_A_sp._NWS_MAG_00009__testmultiplegenomes.RAST.CDS.707 or Cetobacterium_A_sp._NWS_MAG_00009__testmultiplegenomes.RAST.CDS.707

2. Acetyl-CoA:carbon-dioxide ligase (ADP-forming)
   Acetyl-CoA + Carboxybiotin-carboxyl-carrier protein → Holocarboxylase (biotin covalent bound to Lys residue of apoC) + Malonyl-CoA  (cytosol)
   Genes: Cetobacterium_A_sp._NWS_MAG_00009__testmultiplegenomes.RAST.CDS.101

3. Pyruvate-flavodoxin oxidoreductase (EC 1.2.7.-)
   Acetyl-CoA + Carbon dioxide + Reduced ferredoxin ⇌ Coenzyme A + Oxidized ferredoxin + proton + Pyruvate  (cytosol)
   Genes: Cetobacterium_A_sp._NWS_MAG_00009__testmultiplegenomes.RAST.CDS.165 or Cetobacterium_A_sp._NWS_MAG_00009__testmultiplegenomes.RAST.CDS.999 or (Cetobacterium_A_sp._NWS_MAG_00009__testmultiplegenomes.RAST.CDS.658 or Cetobacterium_A_sp._NWS_MAG_00009__testmultiplegenomes.RAST.CDS.164)

4. pyruvate formate lyase, EC 2.3.1.54
   Coenzyme A + Pyruvate → Acetyl-CoA + Formate  (cytosol)
   Genes: Cetobacterium_A_sp._NWS_MAG_00009__testmultiplegenomes.RAST.CDS.823 or Cetobacterium_A_sp._NWS_MAG_00009__testmultiplegenomes.RAST.CDS.839

5. phosphotransacetylase, EC 2.3.1.8
   Acetyl-CoA + hydrogenphosphate ⇌ Acetyl phosphate + Coenzyme A  (cytosol)
   Genes: Cetobacterium_A_sp._NWS_MAG_00009__testmultiplegenomes.RAST.CDS.300

6. acylphosphatase (2), EC 3.6.1.7
   Acetyl phosphate + Water → Acetate + proton + hydrogenphosphate  (cytosol)
   Genes: Cetobacterium_A_sp._NWS_MAG_00009__testmultiplegenomes.RAST.CDS.413

7. alcohol dehydrogenase (glycerol), EC 1.1.1.21, 1.1.1.72
   D-Glyceraldehyde + proton + Nicotinamide adenine dinucleotide - reduced ⇌ Glycerol + Nicotinamide adenine dinucleotide  (cytosol)
   Genes: Cetobacterium_A_sp._NWS_MAG_00009__testmultiplegenomes.RAST.CDS.707

8. alcohol dehydrogenase Propanal
   proton + Nicotinamide adenine dinucleotide - reduced + Propanal ⇌ Nicotinamide adenine dinucleotide + 1-Propanol  (cytosol)
   Genes: Cetobacterium_A_sp._NWS_MAG_00009__testmultiplegenomes.RAST.CDS.707

9. Dihydroxyacetone phosphotransferase, EC 2.7.1.121
   glycerone + Phosphoenolpyruvate → Dihydroxyacetone phosphate + Pyruvate  (cytosol)
   Genes: Cetobacterium_A_sp._NWS_MAG_00009__testmultiplegenomes.RAST.CDS.138

10. Lactaldehyde Dehydrogenase, EC 1.2.1.22
   Water + (S)-lactaldehyde + Nicotinamide adenine dinucleotide → 2 proton + L-lactate + Nicotinamide adenine dinucleotide - reduced  (cytosol)
   Genes: Cetobacterium_A_sp._NWS_MAG_00009__testmultiplegenomes.RAST.CDS.936

11. Malic Enzyme (NADP), EC 1.1.1.40
   L-malate + Nicotinamide adenine dinucleotide phosphate → Carbon dioxide + Nicotinamide adenine dinucleotide phosphate - reduced + Pyruvate  (cytosol)
   Genes: Cetobacterium_A_sp._NWS_MAG_00009__testmultiplegenomes.RAST.CDS.211

Genes: Cetobacterium_A_sp._NWS_MAG_00009__testmultiplegenomes.RAST.CDS.707, Cetobacterium_A_sp._NWS_MAG_00009__testmultiplegenomes.RAST.CDS.101, Cetobacterium_A_sp._NWS_MAG_00009__testmultiplegenomes.RAST.CDS.413, Cetobacterium_A_sp._NWS_MAG_00009__testmultiplegenomes.RAST.CDS.138, Cetobacterium_A_sp._NWS_MAG_00009__testmultiplegenomes.RAST.CDS.936, Cetobacterium_A_sp._NWS_MAG_00009__testmultiplegenomes.RAST.CDS.211, Cetobacterium_A_sp._NWS_MAG_00009__testmultiplegenomes.RAST.CDS.823, Cetobacterium_A_sp._NWS_MAG_00009__testmultiplegenomes.RAST.CDS.839, Cetobacterium_A_sp._NWS_MAG_00009__testmultiplegenomes.RAST.CDS.165, Cetobacterium_A_sp._NWS_MAG_00009__testmultiplegenomes.RAST.CDS.999, Cetobacterium_A_sp._NWS_MAG_00009__testmultiplegenomes.RAST.CDS.658, Cetobacterium_A_sp._NWS_MAG_00009__testmultiplegenomes.RAST.CDS.164, Cetobacterium_A_sp._NWS_MAG_00009__testmultiplegenomes.RAST.CDS.300